beta-Alanine metabolism - Klebsiella pneumoniae 34618
KEGG pathway kpnu00410
Organism: Klebsiella pneumoniae 34618 (Prokaryotes > Bacteria > Enterobacteria > Klebsiella)
Projected from a reference pathway through KEGG orthologs, so not all of it need apply to this organism.
Class: Metabolism > Metabolism of other amino acids

## Reactions
Propenoyl-CoA <=> 3-Hydroxypropionyl-CoA. 3-Hydroxypropionyl-CoA <=> Propenoyl-CoA + H2O (R03045, EC 4.2.1.17). Catalysed by enoyl-CoA hydratase: LI86_14255; 3-hydroxyacyl-CoA dehydrogenase / enoyl-CoA hydratase / 3-hydroxybutyryl-CoA epimerase: fadJ (LI86_07450); 3-hydroxyacyl-CoA dehydrogenase / enoyl-CoA hydratase / 3-hydroxybutyryl-CoA epimerase / enoyl-CoA isomerase: fadB (LI86_25560).
3-Oxopropanoate => Acetyl-CoA. 3-Oxopropanoate + CoA + NAD+ <=> Acetyl-CoA + CO2 + NADH + H+ (R00705, EC 1.2.1.18, 1.2.1.27). Catalysed by malonate-semialdehyde dehydrogenase (acetylating) / methylmalonate-semialdehyde dehydrogenase: LI86_23755.
3-Oxopropanoate => Acetyl-CoA. 3-Oxopropanoate + CoA + NADP+ <=> Acetyl-CoA + CO2 + NADPH + H+ (R00706, EC 1.2.1.18). Catalysed by malonate-semialdehyde dehydrogenase (acetylating) / methylmalonate-semialdehyde dehydrogenase: LI86_23755.
beta-Alanine <=> 3-Oxopropanoate. beta-Alanine + 2-Oxoglutarate <=> 3-Oxopropanoate + L-Glutamate (R00908, EC 2.6.1.19, 2.6.1.55). Catalysed by 4-aminobutyrate aminotransferase: LI86_01480; 4-aminobutyrate aminotransferase / (S)-3-amino-2-methylpropionate transaminase / 5-aminovalerate transaminase: LI86_21405; taurine---2-oxoglutarate transaminase: LI86_19235.
beta-Alanine => Pantothenate. ATP + (R)-Pantoate + beta-Alanine <=> AMP + Diphosphate + Pantothenate (R02473, EC 6.3.2.1). Catalysed by pantoate--beta-alanine ligase: panC (LI86_22005).
L-Aspartate => beta-Alanine. L-Aspartate <=> beta-Alanine + CO2 (R00489, EC 4.1.1.11). Catalysed by aspartate 1-decarboxylase: LI86_22010.
3-Ureidopropionate <=> beta-Alanine. 3-Ureidopropionate + H2O <=> beta-Alanine + CO2 + Ammonia (R00905, EC 3.5.1.6). Catalysed by beta-ureidopropionase / N-carbamoyl-L-amino-acid hydrolase: LI86_17230.
4-Aminobutyraldehyde => 4-Aminobutanoate. 4-Aminobutyraldehyde + NAD+ + H2O <=> 4-Aminobutanoate + NADH + H+ (R02549, EC 1.2.1.19). Catalysed by aminobutyraldehyde dehydrogenase: LI86_11765.
1,3-Diaminopropane => 3-Aminopropanal. 1,3-Diaminopropane + Oxygen + H2O <=> 3-Aminopropanal + Ammonia + Hydrogen peroxide (R03139, EC 1.4.3.21). Catalysed by primary-amine oxidase: tynA (LI86_14290).
